Steroid hormone biosynthesis in Megamonas funiformis == rupellensis (metagenomic species pangenome msp_0134)
Subsystem of Gut microbiome atlas model msp_0134, a genome-scale metabolic model of Megamonas funiformis == rupellensis (metagenomic species pangenome msp_0134). It holds 4 reactions.
The model file names no subsystems; reactions are grouped by the subsystem or pathway that their identifiers have in BiGG, VMH, KEGG or MetaCyc, so a group may be only a fragment of its pathway.

reaction | equation | compartment | EC | gene rule | PMID
rxn03301: Cortolone:NAD+ oxidoreductase | NADH + H+ + Urocortisone → NAD + Cortolone | cytosol | 1.1.1.53 | - | -
rxn03304: Cortol:NAD+ oxidoreductase | NADH + H+ + Urocortisol → NAD + Cortol | cytosol | 1.1.1.53 | - | -
rxn03313: 3alpha,20alpha,21-Trihydroxy-5beta-pregnane-11-one:NAD+ | NADH + H+ + 5beta-Pregnane-3alpha,21-diol-11,20-dione → NAD + 3alpha,20alpha,21-Trihydroxy-5beta-pregnane-11-one | cytosol | 1.1.1.53 | - | -
rxn03316: Pregnanediol:NAD+ oxidoreductase | NADH + H+ + 3alpha-Hydroxy-5beta-pregnane-20-one → NAD + Diol | cytosol | 1.1.1.53 | - | -